One subsystem of blankName (saracardoso/Metabolic_Models), a genome-scale metabolic model of Homo sapiens: 118 reactions and 159 genes.

- dUDP + H2O -> dUMP + H+ + Pi in the cytosol. MAR03965 (EC 3.6.1.23), encoded by DUT.
- ADP + dUDP <-> ATP + dUMP in the cytosol. MAR03968 (EC 2.7.4.9), encoded by DTYMK.
- ATP + H2O -> AMP + H+ + PPi in the mitochondria. MAR03966 (EC 3.6.1.19), encoded by ITPA. Closed in the default model.
- CDP + GDP <-> CMP + GTP in the cytosol. MAR03967 (EC 2.7.4.14), encoded by CMPK1.
- ADP + H2O -> AMP + H+ + Pi in the extracellular. MAR03999 (EC 3.6.1.5), encoded by ENTPD1 or ENTPD3 or ENTPD8. PMID 11278936. Closed in the default model.
- ADP + CDP <-> ATP + CMP in the cytosol. MAR04024 (EC 2.7.4.14, 2.7.4.25), encoded by CMPK1. PMID 10462544, 11912132, 132087, 7581800, 8867780.
- ADP + CDP <-> ATP + CMP in the mitochondria. MAR04026 (EC 2.7.4.14), encoded by CMPK2. PMID 10462544, 11912132, 132087, 7581800, 8867780.
- ATP + thymidine -> ADP + dTMP + H+ in the cytosol. MAR04054 (EC 2.7.1.21), encoded by TK1. PMID 1063125, 14519855, 3457791. Closed in the default model.
- H2O + UTP -> H+ + Pi + UDP in the extracellular. MAR04061 (EC 3.6.1.39, 3.6.1.5), encoded by ENTPD1 or ENTPD3 or ENTPD8. PMID 15652174, 16752921, 17095758.
- adenosine + ATP -> ADP + AMP + H+ in the mitochondria. MAR04083, encoded by ADK or DCK.
- GTP + H2O -> GDP + H+ + Pi in the extracellular. MAR04136 (EC 3.6.5.1, 3.6.5.2, 3.6.5.3, 3.6.5.4, 3.6.5.5, 3.6.5.6), encoded by ENTPD2 or DNM2 or DNM1L or EEF1A2 or DNM1 or ENTPD1 or EFL1 or EEF1A1 or GFM2 or EEF2 or ENTPD3 or GFM1 or CANT1 or TUFM or ENTPD5 or ENTPD8 or ENTPD4 or ENTPD6 or DNM3. PMID 15652174, 16752921, 17095758.
- ATP + cytidine -> ADP + CMP + H+ in the cytosol. MAR04180 (EC 2.7.1.48), encoded by UCK1 or UCK2 or UCKL1. PMID 132087, 64250. Closed in the default model.
- ATP + H+ + sulfate -> adenylyl sulfate + PPi in the cytosol. MAR04185 (EC 2.7.7.4), encoded by PAPSS1 or PAPSS2. PMID 10679223. Closed in the default model.
- adenylyl sulfate + ATP -> ADP + H+ + PAPS in the cytosol. MAR04186 (EC 2.7.1.25), encoded by PAPSS1 or PAPSS2. PMID 10679223, 11931637. Closed in the default model.
- H2O + IDP -> H+ + IMP + Pi in the extracellular. MAR04342 (EC 3.6.1.5, 3.6.1.6), encoded by ENTPD2 or ENTPD1 or ENTPD3 or CANT1 or ENTPD5 or ENTPD8 or ENTPD4 or ENTPD6. PMID 15652174, 16752921, 17095758.
- 5,6-Dihydrouracil + NAD+ <-> H+ + NADH + uracil in the cytosol. MAR04344 (EC 1.3.1.1), no gene assigned. PMID 1260500.
- 2-deoxy-D-ribose-1-phosphate + uracil <-> deoxyuridine + Pi in the cytosol. MAR04680 (EC 2.4.2.3), encoded by UPP2 or UPP1. PMID 14038100, 14156740, 6198074, 7838140.
- ATP + deoxyuridine -> ADP + dUMP + H+ in the cytosol. MAR04641 (EC 2.7.1.21), encoded by TK1. PMID 1063125, 16630572, 3457791. Closed in the default model.
- ATP + thymidine -> ADP + dTMP + H+ in the mitochondria. MAR04483 (EC 2.7.1.21), encoded by TK2. PMID 1063125, 14519855, 3457791. Closed in the default model.
- dCDP + H2O -> dCMP + H+ + Pi in the cytosol. MAR04516 (EC 3.6.1.12), encoded by DCTPP1. PMID 6121703.
- dCMP + H2O -> dUMP + NH3 in the cytosol. MAR04507 (EC 3.5.4.12), encoded by DCTD. PMID 8448179. Closed in the default model.
- dCDP + dGDP <-> dCMP + dGTP in the cytosol. MAR08450 (EC 2.7.4.14), encoded by CMPK1.
- 2 dCDP <-> dCMP + dCTP in the cytosol. MAR08452 (EC 2.7.4.14), encoded by CMPK1.
- dADP + dCDP <-> dATP + dCMP in the cytosol. MAR08454 (EC 2.7.4.14), encoded by CMPK1.
- 0.3 dATP + 0.2 dCTP + 0.2 dGTP + 0.3 dTTP -> DNA + PPi in the cytosol. MAR07160 (EC 2.7.7.7), encoded by (POLE4 and POLE3) or (POLD1 and POLD3 and POLD2 and POLD4) or (POLA2 and POLA1) or (POLA2 and POLD1 and POLD3 and POLE2 and POLA1 and POLD2 and POLE4 and POLE3 and POLD4 and POLE) or REV3L or POLQ or POLB or POLI or RFC5 or TENT4A or POLK or POLM or POLN or MYBBP1A or POLG or POLL or POLH or POLG2.
- DNA + H2O -> 0.3 dAMP + 0.2 dCMP + 0.2 dGMP + 0.3 dTMP + H+ in the cytosol. MAR07163 (EC 3.1.11.2), encoded by (RAD1 and RAD9A) or ATRIP or TREX2 or TREX1. Closed in the default model.
- 2 dADP <-> dAMP + dATP in the cytosol. MAR07802 (EC 2.7.4.3), encoded by AK5.
- dADP + UDP <-> dATP + UMP in the cytosol. MAR07869 (EC 2.7.4.14), encoded by CMPK1.
- CDP + dADP <-> CMP + dATP in the cytosol. MAR08469 (EC 2.7.4.14), encoded by CMPK1.
- CDP + UDP <-> CTP + UMP in the cytosol. MAR07863 (EC 2.7.4.14), encoded by CMPK1.
- 0.18 ATP + 0.3 CTP + 0.34 GTP + 0.18 UTP -> PPi + RNA in the cytosol. MAR07161 (EC 2.7.7.6, 2.7.7.19, 2.7.7.52), encoded by (POLR3G or POLR3GL) and (PAPOLA or PAPOLG or TENT2 or PAPOLB) and (TUT7 or TUT4 or TUT1) and POLR2J and POLR3B and POLR2B and POLR3E and POLR1H and POLR1A and POLR2E and POLRMT and POLR2F and POLR3H and POLR2C and POLR2I and MTPAP and POLR1B and POLR3F and POLR1E and POLR2D and POLR2K and POLR3A and POLR3K and POLR2H and POLR2G and POLR3D and POLR1C and POLR2L and POLR2A and POLR3C and POLR1D.
- H2O + RNA -> 0.18 AMP + 0.3 CMP + 0.34 GMP + H+ + 0.18 UMP in the cytosol. MAR07164 (EC 3.1.11.2), encoded by (RAD1 and RAD9A) or ATRIP or TREX2 or TREX1. Closed in the default model.
- 2 UDP <-> UMP + UTP in the cytosol. MAR07865 (EC 2.7.4.14), encoded by CMPK1.
- GDP + UDP <-> GTP + UMP in the cytosol. MAR07867 (EC 2.7.4.14), encoded by CMPK1.
- dCDP + UDP <-> dCTP + UMP in the cytosol. MAR07871 (EC 2.7.4.14), encoded by CMPK1.
- CDP + dCDP <-> CMP + dCTP in the cytosol. MAR08471 (EC 2.7.4.14), encoded by CMPK1.
- dGDP + UDP <-> dGTP + UMP in the cytosol. MAR07873 (EC 2.7.4.14), encoded by CMPK1.
- CDP + dGDP <-> CMP + dGTP in the cytosol. MAR08448 (EC 2.7.4.14), encoded by CMPK1.
- dCDP + UDP <-> dCMP + UTP in the cytosol. MAR08456 (EC 2.7.4.14), encoded by CMPK1.
- CDP + dCDP <-> CTP + dCMP in the cytosol. MAR08463 (EC 2.7.4.14), encoded by CMPK1.
- 2 CDP <-> CMP + CTP in the cytosol. MAR08465 (EC 2.7.4.14), encoded by CMPK1.
- CDP + UDP <-> CMP + UTP in the cytosol. MAR08467 (EC 2.7.4.14), encoded by CMPK1.
- ATP + deoxyguanosine -> ADP + dGMP + H+ in the mitochondria. MAR04601 (EC 2.7.1.113), encoded by DGUOK. PMID 15748706.
- ATP + deoxyadenosine -> ADP + dAMP + H+ in the cytosol. MAR04633 (EC 2.7.1.76), encoded by ADA. PMID 11812127, 202960.
- 10-formyl-THF + GAR -> H+ + N-formyl-GAR + THF in the cytosol. MAR04806 (EC 2.1.2.2), encoded by GART. PMID 11381136, 4084560, 9265631.
- guanosine + H2O -> NH3 + xanthosine in the cytosol. MAR05394 (EC 3.5.4.15), no gene assigned. PMID 10348987, 14725335. Closed in the default model.
- 0.18 ADP + 0.3 CDP + 0.34 GDP + 0.18 UDP -> Pi + RNA in the cytosol. MAR07162 (EC 2.7.7.8), encoded by (POLR3G or POLR3GL) and (PAPOLA or PAPOLG or TENT2 or PAPOLB) and (TUT7 or TUT4 or TUT1) and POLR2J and POLR3B and POLR2B and POLR3E and POLR1H and POLR1A and POLR2E and POLRMT and POLR2F and POLR3H and POLR2C and POLR2I and MTPAP and POLR1B and POLR3F and POLR1E and POLR2D and POLR2K and POLR3A and POLR3K and POLR2H and POLR2G and POLR3D and POLR1C and POLR2L and POLR2A and POLR3C and POLR1D. Closed in the default model.
- AMP + H2O -> adenosine + Pi in the lysosome. MAR07713 (EC 3.1.3.5), encoded by NT5C2 or NT5C1A or NT5C3A or NT5C or NT5E or NT5C3B or NT5C1B or NT5M or NT5C1B-RDH14. Closed in the default model.
- H2O + UMP -> Pi + uridine in the lysosome. MAR07716 (EC 3.1.3.5), encoded by NT5C2 or NT5C1A or NT5C3A or NT5C or NT5E or NT5C3B or NT5C1B or NT5M or NT5C1B-RDH14. Closed in the default model.
- CMP + H2O -> cytidine + Pi in the lysosome. MAR07721 (EC 3.1.3.5), encoded by NT5C2 or NT5C1A or NT5C3A or NT5C or NT5E or NT5C3B or NT5C1B or NT5M or NT5C1B-RDH14. Closed in the default model.
- dTMP + H2O -> Pi + thymidine in the lysosome. MAR07725 (EC 3.1.3.-), encoded by NT5C2 or NT5C1A or NT5C3A or NT5C or NT5E or NT5C3B or NT5C1B or NT5M or NT5C1B-RDH14. Closed in the default model.
- GMP + H2O -> guanosine + Pi in the lysosome. MAR07728 (EC 3.1.3.5), encoded by NT5C2 or NT5C1A or NT5C3A or NT5C or NT5E or NT5C3B or NT5C1B or NT5M or NT5C1B-RDH14. Closed in the default model.
- ADP + GDP -> AMP + GTP in the cytosol. MAR07800 (EC 2.7.4.3), encoded by AK5. Closed in the default model.
- ADP + GDP <-> AMP + GTP in the mitochondria. MAR07801 (EC 2.7.4.10), encoded by AK3.
- 2 UDP <-> UMP + UTP in the nucleus. MAR07866 (EC 2.7.4.14), encoded by CMPK1.
- CDP + UDP <-> CTP + UMP in the nucleus. MAR07864 (EC 2.7.4.14), encoded by CMPK1.
- ADP + CTP -> ATP + CDP in the nucleus. MAR07885 (EC 2.7.4.6), encoded by NME1-NME2 or NME1 or NME2. Closed in the default model.
- CDP + dGDP <-> CMP + dGTP in the nucleus. MAR08449 (EC 2.7.4.14), encoded by CMPK1.
- dGDP + UDP <-> dGTP + UMP in the nucleus. MAR07874 (EC 2.7.4.14), encoded by CMPK1.
- ADP + dGTP -> ATP + dGDP in the nucleus. MAR07888 (EC 2.7.4.6), encoded by NME1-NME2 or NME1 or NME2. Closed in the default model.
- dCDP + dGDP <-> dCMP + dGTP in the nucleus. MAR08451 (EC 2.7.4.14), encoded by CMPK1.
- 2 dCDP <-> dCMP + dCTP in the nucleus. MAR08453 (EC 2.7.4.14), encoded by CMPK1.
- dADP + dCDP <-> dATP + dCMP in the nucleus. MAR08455 (EC 2.7.4.14), encoded by CMPK1.
- dADP + UDP <-> dATP + UMP in the nucleus. MAR07870 (EC 2.7.4.14), encoded by CMPK1.
- ADP + dATP -> ATP + dADP in the nucleus. MAR07892 (EC 2.7.4.6), encoded by NME1-NME2 or NME1 or NME2. Closed in the default model.
- CDP + dADP <-> CMP + dATP in the nucleus. MAR08470 (EC 2.7.4.14), encoded by CMPK1.
- GDP + UDP <-> GTP + UMP in the nucleus. MAR07868 (EC 2.7.4.14), encoded by CMPK1.
- dCDP + UDP <-> dCTP + UMP in the nucleus. MAR07872 (EC 2.7.4.14), encoded by CMPK1.
- ADP + dCTP -> ATP + dCDP in the nucleus. MAR07891 (EC 2.7.4.6), encoded by NME1-NME2 or NME1 or NME2. Closed in the default model.
- dCDP + UDP <-> dCMP + UTP in the nucleus. MAR08457 (EC 2.7.4.14), encoded by CMPK1.
- ADP + dCDP <-> ATP + dCMP in the nucleus. MAR08459 (EC 2.7.4.14), encoded by CMPK1.
- CDP + dCDP <-> CTP + dCMP in the nucleus. MAR08460 (EC 2.7.4.14), encoded by CMPK1.
- 2 CDP <-> CMP + CTP in the nucleus. MAR08466 (EC 2.7.4.14), encoded by CMPK1.
- dCDP + GDP <-> dCMP + GTP in the nucleus. MAR08462 (EC 2.7.4.14), encoded by CMPK1.
- ADP + dCMP + H+ <-> ATP + deoxycytidine in the nucleus. MAR08478 (EC 2.7.1.74), encoded by DCK.
- dCMP + H+ + UDP <-> deoxycytidine + UTP in the nucleus. MAR08479 (EC 2.7.1.74), encoded by DCK.
- deoxycytidine + H2O -> deoxyuridine + NH3 in the nucleus. MAR08480 (EC 3.5.4.5), encoded by AICDA. Closed in the default model.
- ADP + UTP -> ATP + UDP in the nucleus. MAR07884 (EC 2.7.4.6), encoded by NME1-NME2 or NME1 or NME2. Closed in the default model.
- CDP + UDP <-> CMP + UTP in the nucleus. MAR08468 (EC 2.7.4.14), encoded by CMPK1.
- CDP + dCDP <-> CMP + dCTP in the nucleus. MAR08472 (EC 2.7.4.14), encoded by CMPK1.
- ADP + UDP <-> ATP + UMP in the nucleus. MAR07876 (EC 2.7.4.14), encoded by CMPK1.
- ADP + CDP <-> ATP + CMP in the nucleus. MAR08458 (EC 2.7.4.14), encoded by CMPK1.
- CDP + GDP <-> CMP + GTP in the nucleus. MAR08464 (EC 2.7.4.14), encoded by CMPK1.
- ADP + UDP <-> ATP + UMP in the mitochondria. MAR07875 (EC 2.7.4.14), encoded by CMPK2.
- H2O + UMP -> Pi + uridine in the mitochondria. MAR07717, encoded by NT5C2 or NT5C1A or NT5C3A or NT5C or NT5E or NT5C3B or NT5C1B or NT5M or NT5C1B-RDH14.
- ADP + dITP -> ATP + dIDP in the cytosol. MAR07878 (EC 2.7.4.6), encoded by NME1-NME2 or NME3 or NME4 or NME5 or NME7 or NME6 or NME1 or NME2. Closed in the default model.
- dITP + H2O -> dIMP + H+ + PPi in the cytosol. MAR07879 (EC 3.6.1.19), encoded by ITPA.
- dIMP + H2O -> deoxyinosine + Pi in the cytosol. MAR07880 (EC 3.1.3.-), encoded by NT5C.
- ADP + dITP -> ATP + dIDP in the nucleus. MAR07881 (EC 2.7.4.6), encoded by NME1-NME2 or NME1 or NME2. Closed in the default model.
- ADP + GTP -> ATP + GDP in the nucleus. MAR07882 (EC 2.7.4.6), encoded by NME1-NME2 or NME1 or NME2. Closed in the default model.
- ADP + UTP <-> ATP + UDP in the mitochondria. MAR07883 (EC 2.7.4.6), encoded by NME1-NME2 or NME3 or NME4 or NME5 or NME7 or AK9 or NME6 or NME1 or NME2.
- ADP + dTTP <-> ATP + dTDP in the mitochondria. MAR07886 (EC 2.7.4.6), encoded by NME1-NME2 or NME3 or NME4 or NME5 or NME7 or AK9 or NME6 or NME1 or NME2.
- ADP + dTTP -> ATP + dTDP in the nucleus. MAR07887 (EC 2.7.4.6), encoded by NME1-NME2 or NME1 or NME2. Closed in the default model.
- ADP + dUTP -> ATP + dUDP in the nucleus. MAR07889 (EC 2.7.4.6), encoded by NME1-NME2 or NME1 or NME2. Closed in the default model.
- ADP + dCTP <-> ATP + dCDP in the mitochondria. MAR07890 (EC 2.7.4.6), encoded by NME1-NME2 or NME3 or NME4 or NME5 or NME7 or AK9 or NME6 or NME1 or NME2.
- ADP + ITP -> ATP + IDP in the nucleus. MAR07893 (EC 2.7.4.6), encoded by NME1-NME2 or NME1 or NME2. Closed in the default model.
- cGMP + H2O -> GMP + H+ in the nucleus. MAR08083 (EC 3.1.4.35), encoded by PDE4A or PDE8A or PDE6C or PDE4C or PDE10A or PDE8B or PDE4D or PDE1A or PDE1B or PDE11A or PDE6A or PDE6B or IL18BP or PDE5A or PDE6H or PDE3B or PDE1C or PDE6D or PDE9A or PDE7B or PDE3A or PDE4B or PDE6G or PDE2A or PDE7A. Closed in the default model.
- cGMP + H2O -> GMP + H+ in the Golgi apparatus. MAR08085 (EC 3.1.4.17), encoded by PDE4A or PDE8A or PDE6C or PDE4C or PDE10A or PDE8B or PDE4D or PDE1A or PDE1B or PDE11A or PDE6A or PDE6B or IL18BP or PDE5A or PDE6H or PDE3B or PDE1C or PDE6D or PDE9A or PDE7B or PDE3A or PDE4B or PDE6G or PDE2A or PDE7A. Closed in the default model.
- cAMP + H2O -> AMP + H+ in the Golgi apparatus. MAR08087 (EC 3.1.4.17), encoded by PDE4A or PDE8A or PDE6C or PDE4C or PDE10A or PDE8B or PDE4D or PDE1A or PDE1B or PDE11A or PDE6A or PDE6B or IL18BP or PDE5A or PDE6H or PDE3B or PDE1C or PDE6D or PDE9A or PDE7B or PDE3A or PDE4B or PDE6G or PDE2A or PDE7A. Closed in the default model.
- ADP-glucose + H2O -> AMP + glucose-1-phosphate + 2 H+ in the cytosol. MAR08443 (EC 3.6.1.13), encoded by NUDT5 or ADPRM or NUDT9. Closed in the default model.
- ADP-mannose + H2O -> AMP + 2 H+ + mannose-1-phosphate in the cytosol. MAR08444 (EC 3.6.1.13), encoded by NUDT5 or ADPRM or NUDT9. Closed in the default model.
- ATP + cytidine -> ADP + CMP + H+ in the mitochondria. MAR08445, encoded by UCK1 or UCK2 or UCKL1. Closed in the default model.
- cytidine + H2O -> NH3 + uridine in the nucleus. MAR08446 (EC 3.5.4.5), encoded by AICDA. Closed in the default model.
- dCDP + GDP -> dCMP + GTP in the cytosol. MAR08461 (EC 2.7.4.3), encoded by AK5. Closed in the default model.
- deoxyadenosine + H2O -> deoxyinosine + NH3 in the extracellular. MAR08473 (EC 3.5.4.4), encoded by ADA.
- ATP + 2 H2O -> AMP + 2 H+ + 2 Pi in the extracellular. MAR08474 (EC 3.6.1.5, 3.6.1.6, 3.6.1.42), encoded by ENTPD2 or ENTPD1 or ENTPD3 or CANT1 or ENTPD5 or ENTPD8 or ENTPD4 or ENTPD6. Closed in the default model.
- ADP + dCMP + H+ <-> ATP + deoxycytidine in the mitochondria. MAR08477, encoded by DCK.
- dADP + dGDP -> dATP + dGMP in the mitochondria. MAR08481, no gene assigned. Closed in the default model.
- H+ + NADPH + oxidized thioredoxin -> NADP+ + thioredoxin in the mitochondria. MAR08482 (EC 1.8.1.9), encoded by TXNRD2 or TXNRD3 or TXNRD1. Closed in the default model.
- dUTP + H2O -> dUMP + H+ + PPi in the nucleus. MAR08483 (EC 3.6.1.23), encoded by DUT.
- H2O + UDP -> H+ + Pi + UMP in the Golgi apparatus. MAR08485 (EC 3.6.1.6), encoded by CANT1 or ENTPD4 or ENTPD6.
- adenosine + Pi <-> adenine + ribose-1-phosphate in the cytosol. MAR08486 (EC 2.4.2.1), encoded by PNP.
- H2O + UMP -> Pi + uridine in the extracellular. MAR08487 (EC 3.1.3.5), encoded by NT5C3A or NT5E. Closed in the default model.
- H2O + XTP -> H+ + PPi + xanthosine-5-phosphate in the cytosol. MAR08488 (EC 3.6.1.19), encoded by ITPA. Closed in the default model.
- H2O + ITP -> H+ + IMP + PPi in the cytosol. MAR08489 (EC 3.6.1.19), encoded by ITPA. Closed in the default model.
- ATP + dUMP -> ADP + dUDP in the mitochondria. MAR04640 (EC 2.7.4.4, 2.7.4.9), encoded by DTYMK. PMID 13363863, 13363863.
- ATP + deoxyuridine -> ADP + dUMP + H+ in the mitochondria. MAR06625 (EC 2.7.1.21), encoded by TK2. Closed in the default model.
- dUMP + H2O -> deoxyuridine + Pi in the mitochondria. MAR06626 (EC 3.1.3.-), encoded by NT5C or NT5M. Closed in the default model.

Genes: DUT, ITPA, CMPK1, DTYMK, ENTPD1, ENTPD3, ENTPD8, CMPK2, TK1, ADK, DCK, ENTPD2, DNM2, DNM1L, EEF1A2, DNM1, EFL1, EEF1A1, GFM2, EEF2, GFM1, CANT1, TUFM, ENTPD5, ENTPD4, ENTPD6, DNM3, UCK1, UCK2, UCKL1, PAPSS1, PAPSS2, TK2, DCTD, DCTPP1, DGUOK, ADA, UPP2, UPP1, GART, NT5C, NT5M, POLE4, POLE3, POLD1, POLD3, POLD2, POLD4, POLA2, POLA1, POLE2, POLE, REV3L, POLQ, POLB, POLI, RFC5, TENT4A, POLK, POLM, POLN, MYBBP1A, POLG, POLL, POLH, POLG2, POLR3G, POLR3GL, PAPOLA, PAPOLG, TENT2, PAPOLB, TUT7, TUT4, TUT1, POLR2J, POLR3B, POLR2B, POLR3E, POLR1H, POLR1A, POLR2E, POLRMT, POLR2F, POLR3H, POLR2C, POLR2I, MTPAP, POLR1B, POLR3F, POLR1E, POLR2D, POLR2K, POLR3A, POLR3K, POLR2H, POLR2G, POLR3D, POLR1C, POLR2L, POLR2A, POLR3C, POLR1D, RAD1, RAD9A, ATRIP, TREX2, TREX1, NT5C2, NT5C1A, NT5C3A, NT5E, NT5C3B, NT5C1B, NT5C1B-RDH14, AK5, AK3, NME1-NME2, NME3, NME4, NME5, NME7, NME6, NME1, NME2, AK9, PDE4A, PDE8A, PDE6C, PDE4C, PDE10A, PDE8B, PDE4D, PDE1A, PDE1B, PDE11A, PDE6A, PDE6B, IL18BP, PDE5A, PDE6H, PDE3B, PDE1C, PDE6D, PDE9A, PDE7B, PDE3A, PDE4B, PDE6G, PDE2A, PDE7A, NUDT5, ADPRM, NUDT9, AICDA, TXNRD2, TXNRD3, TXNRD1, PNP

Subsystem: Nucleotide metabolism